Fatty Acid Degradation in an organism or community that the file does not name
Subsystem of SRR9220414.asm1 (Gibbons-Lab/2021_microbiome_course_data), a genome-scale metabolic model of an organism or community that the file does not name. It holds 3 reactions and 7 genes.
The model file names no subsystems; reactions are grouped by the subsystem or pathway that their identifiers have in BiGG, VMH, KEGG or MetaCyc, so a group may be only a fragment of its pathway.

1. Fatty acid  CoA ligase  tetradecanoate
   ATP + CoA + Tetradecanoate (n-C14:0) → AMP + Diphosphate + Tetradecanoyl-CoA (n-C14:0CoA)  (cytosol)
   Genes: k141_1_163 or k141_23_14 or k141_53_113 or k141_6_3 or k141_70_34
   MetaNetX MNXR99145

2. 3 hydroxyacyl CoA dehydratase  3 hydroxybutanoyl CoA
   (S)-3-Hydroxybutanoyl-CoA ⇌ (R)-3-Hydroxybutyryl-CoA  (cytosol)
   Genes: k141_47_24

3. R hydroxy acyl CoA thioesterase  C40
   (R)-3-Hydroxybutyryl-CoA + H2O → (R)-3-Hydroxybutanoate + CoA + H+  (cytosol)
   Genes: k141_67_6

Genes: k141_1_163, k141_23_14, k141_53_113, k141_6_3, k141_70_34, k141_47_24, k141_67_6